Carbon fixation pathways in prokaryotes - Enterobacteriaceae bacterium ENNIH2
KEGG pathway ebc00720
Organism: Enterobacteriaceae bacterium ENNIH2 (Prokaryotes > Bacteria > Enterobacteria > unclassified Enterobacteriaceae)
Derived from the reference map by orthology, which does not show that the pathway is active here.
Only part of this genome's gene assignments is listed here.
Class: Metabolism > Energy metabolism

Carbon fixation is an important pathway for autotrophs living in various environments. Plants and cyanobacteria fix CO2 as organic compounds using solar energy mainly by the reductive pentose phosphate cycle (also called Calvin cycle, Calvin-Benson cycle, or Calvin-Benson-Bassham cycle). There are, at least, five additional carbon fixation pathways known to exist in autotrophic bacteria and archaea, which differ in reducing compounds, energy source, and oxygen sensitivity of enzymes. (i) The reductive citric acid cycle (Arnon-Buchanan cycle) is found in microaerophiles and anaerobes, such as green sulfur bacteria. In one complete turn of this cycle, four molecules of CO2 are fixed by the enzymes that are sensitive to oxygen, resulting in the production of one molecule of oxaloacetate, which is itself an intermediate of the cycle. (ii) The reductive acetyl-CoA pathway (Wood-Ljungdahl pathway) is found in strictly anaerobic bacteria and archaea (Proteobacteria, Planctomycetes, Spirochaetes, and Euryarchaeota), some of which are methane-forming. A bifunctional enzyme, carbon monoxide dehydrogenase/acetyl-CoA synthase, catalyzes the reactions from CO2 to CO and from CO2 to a methyl group, and then to generate acetyl-CoA. (iii) The 3-hydroxypropionate bicycle is found in some green non-sulphur bacteria of the family Chloroflexaceae. In one complete turn of this bicycle, three molecules of bicarbonate are converted into one molecule of pyruvate. In addition, this bicycle provides the secondary benefit of useful intermediates for biosynthesis: acetyl-CoA, glyoxylate, and succinyl-CoA. (iv) The hydroxypropionate-hydroxybutyrate cycle is found in aerobic Crenarchaeota, Acidianus, Metallosphaera, and Sulfolobales. Some of the intermediates and the carboxylation reactions are the same as in the 3-hydroxypropionate bicycle. One complete turn of this cycle generates two molecules of acetyl-CoA, one of which is reutilized in the the cycle and the other is removed for cell material biosynthesis. (v) The dicarboxylate-hydroxybutyrate cycle was named after its intermediates: succinate (a kind of dicarboxylate) and hydroxybutyrate. This cycle has been found only in Ignicoccus hospitals, a strictly anaerobic hyperthermophilic archaea. Recent genome study suggests that this cycle may exist in Desulfurococcales (to which Ignicoccus belongs) and Thermoproteales (a taxon close to the origin of archaea). The first half of the cycle, from acetyl-CoA to succinate-CoA, corresponds to the reductive citric acid cycle and the latter half of the cycle, from succinate-CoA to two molecules of acetyl-CoA, corresponds to the hydroxypropionate-hydroxybutyrate cycle.

Phosphate acetyltransferase-acetate kinase pathway, acetyl-CoA => acetate (module M00579, complete in this genome)
1) Acetyl-CoA <=> Acetyl phosphate. Acetyl-CoA + Orthophosphate <=> CoA + Acetyl phosphate (R00230, EC 2.3.1.8). Catalysed by phosphate acetyltransferase: C2U52_17425.
2) Acetyl phosphate <=> Acetate. ATP + Acetate <=> ADP + Acetyl phosphate (R00315, EC 2.7.2.1). Catalysed by acetate kinase: C2U52_17430.

Reductive citrate cycle (Arnon-Buchanan cycle) (module M00173, partly present)
1) Acetyl-CoA => Pyruvate. 2 Reduced ferredoxin + Acetyl-CoA + CO2 + 2 H+ <=> 2 Oxidized ferredoxin + Pyruvate + CoA (R01196, EC 1.2.7.1). Catalysed by pyruvate-ferredoxin/flavodoxin oxidoreductase: nifJ (C2U52_22740), nifJ (C2U52_23780). Alternatively: Pyruvate + CoA + Oxidized flavodoxin <=> Acetyl-CoA + CO2 + Reduced flavodoxin (R10866, EC 1.2.8.1). Catalysed by pyruvate-ferredoxin/flavodoxin oxidoreductase: nifJ.
2) Pyruvate => Phosphoenolpyruvate. ATP + Pyruvate + H2O <=> AMP + Phosphoenolpyruvate + Orthophosphate (R00199, EC 2.7.9.2). Catalysed by pyruvate, water dikinase: C2U52_20910.
3) Phosphoenolpyruvate => Oxaloacetate. Orthophosphate + Oxaloacetate <=> H2O + Phosphoenolpyruvate + CO2 (R00345, EC 4.1.1.31). Catalysed by phosphoenolpyruvate carboxylase: C2U52_07435.
4) Oxaloacetate => (S)-Malate. (S)-Malate + NAD+ <=> Oxaloacetate + NADH + H+ (R00342, EC 1.1.1.37). Catalysed by malate dehydrogenase: C2U52_11105.
5) (S)-Malate <=> Fumarate. (S)-Malate <=> Fumarate + H2O (R01082, EC 4.2.1.2). Catalysed by fumarate hydratase D: C2U52_20820; fumarate hydratase, class I: C2U52_21295, C2U52_25035; fumarate hydratase, class II: fumC (C2U52_21300).
6) Fumarate <=> Succinate. Quinone + Succinate <=> Hydroquinone + Fumarate (R02164, EC 1.3.5.1). Catalysed by succinate dehydrogenase flavoprotein subunit: C2U52_11175, C2U52_28650; succinate dehydrogenase iron-sulfur subunit: sdhB (C2U52_28645); succinate dehydrogenase cytochrome b subunit: sdhC (C2U52_28660); succinate dehydrogenase membrane anchor subunit: sdhD (C2U52_28655); succinate dehydrogenase flavoprotein subunit: C2U52_05020; succinate dehydrogenase iron-sulfur subunit: C2U52_05025; succinate dehydrogenase subunit C: C2U52_05030; succinate dehydrogenase subunit D: C2U52_05035.
7) Succinate => Succinyl-CoA. ATP + Succinate + CoA <=> ADP + Orthophosphate + Succinyl-CoA (R00405, EC 6.2.1.5). Catalysed by succinyl-CoA synthetase alpha subunit: C2U52_28625; succinyl-CoA synthetase beta subunit: C2U52_28630.
8) Succinyl-CoA => 2-Oxoglutarate. Reaction R01197.
9) 2-Oxoglutarate => Isocitrate. Isocitrate + NADP+ <=> 2-Oxoglutarate + CO2 + NADPH + H+ (R00267, EC 1.1.1.42). Catalysed by isocitrate dehydrogenase: C2U52_20180.
10) Isocitrate => cis-Aconitate. Isocitrate <=> cis-Aconitate + H2O (R01900, EC 4.2.1.3). Catalysed by aconitate hydratase: acnA (C2U52_23995); aconitate hydratase 2 / 2-methylisocitrate dehydratase: acnB (C2U52_02770), acnB (C2U52_30150).
11) cis-Aconitate => Citrate. Citrate <=> cis-Aconitate + H2O (R01325, EC 4.2.1.3). Catalysed by aconitate hydratase: acnA; aconitate hydratase 2 / 2-methylisocitrate dehydratase: acnB.
12) Citrate => (3S)-Citryl-CoA. Reaction R01322.
13) (3S)-Citryl-CoA => Oxaloacetate + Acetyl-CoA. Reaction R00354.

Further reactions
Acetyl-CoA => Malonyl-CoA. ATP + Acetyl-CoA + HCO3- <=> ADP + Orthophosphate + Malonyl-CoA (R00742, EC 6.4.1.2). Catalysed by acetyl-CoA carboxylase, biotin carboxylase subunit: accC (C2U52_10985); acetyl-CoA carboxylase carboxyl transferase subunit alpha: C2U52_02480; acetyl-CoA carboxylase carboxyl transferase subunit beta: C2U52_17305; acetyl-CoA carboxylase biotin carboxyl carrier protein: C2U52_10990.
Acetoacetyl-CoA => Acetyl-CoA. 2 Acetyl-CoA <=> CoA + Acetoacetyl-CoA (R00238, EC 2.3.1.9). Catalysed by acetyl-CoA C-acetyltransferase: C2U52_13990, C2U52_22875.
CO2 => Formate. CO2 + Hydrogen <=> Formate (R12754, EC 1.17.98.5). Catalysed by formate dehydrogenase (hydrogenase) / hydrogen-dependent carbon dioxide reductase: C2U52_05900, C2U52_14665.
10-Formyltetrahydrofolate => 5,10-Methenyltetrahydrofolate. 5,10-Methenyltetrahydrofolate + H2O <=> 10-Formyltetrahydrofolate + H+ (R01655, EC 3.5.4.9). Catalysed by methylenetetrahydrofolate dehydrogenase (NADP+) / methenyltetrahydrofolate cyclohydrolase: C2U52_30225.
5,10-Methenyltetrahydrofolate => 5,10-Methylenetetrahydrofolate. 5,10-Methylenetetrahydrofolate + NADP+ <=> 5,10-Methenyltetrahydrofolate + NADPH (R01220, EC 1.5.1.5). Catalysed by methylenetetrahydrofolate dehydrogenase (NADP+) / methenyltetrahydrofolate cyclohydrolase: C2U52_30225.
5,10-Methylenetetrahydrofolate => 5-Methyltetrahydrofolate. 5-Methyltetrahydrofolate + NAD+ <=> 5,10-Methylenetetrahydrofolate + NADH + H+ (R07168, EC 1.5.1.54). Catalysed by methylenetetrahydrofolate reductase (NADH): metF (C2U52_07510).
Acetate => Acetyl-CoA. ATP + Acetate + CoA <=> AMP + Diphosphate + Acetyl-CoA (R00235, EC 6.2.1.1). Catalysed by acetyl-CoA synthetase: acs (C2U52_05935).

Modules complete in this genome
Phosphate acetyltransferase-acetate kinase pathway, acetyl-CoA => acetate (M00579)
